One subsystem of 1261064.4 (emmamglass/bacterialvaginosis_interactions), a genome-scale metabolic model of Gardnerella vaginalis JCP8066: 4 reactions and 3 genes.
The model file names no subsystems; reactions are grouped by the subsystem or pathway that their identifiers have in BiGG, VMH, KEGG or MetaCyc, so a group may be only a fragment of its pathway.
The model names genes by KEGG entries, such as sbr:SY1_23010. These are probably homologs, not this organism's own genes.

- Riboflavin + ATP <-> FMN + ADP in the cytosol. ATP:riboflavin 5'-phosphotransferase (EC 2.7.1.26), encoded by sbr:SY1_23010 or gvg:HMPREF0421_20346.
- ATP + FMN -> FAD + PPi in the cytosol. ATP:FMN adenylyltransferase (EC 2.7.7.2), encoded by sbr:SY1_23010 or gvg:HMPREF0421_20346.
- 5-Amino-6--5-phosphoribitylaminouracil + H2O -> 4--1-D-Ribitylamino-5-aminouracil + Phosphate in the cytosol. 5-amino-6-(5-phosphoribitylamino)uracil phosphatase (EC 3.1.3.-, 3.1.3.104), encoded by clt:CM240_0372.
- H2O + FAD -> AMP + FMN + 2 H+ in the cytosol. Fad Pyrophosphatase (EC 3.6.1.18, 3.6.1.9), no gene assigned.

Subsystem: Riboflavin metabolism